SRR9222191.asm1 (Gibbons-Lab/2021_microbiome_course_data): Arginine and proline metabolism
Organism: an organism or community that the file does not name
36 reactions and 24 genes.
The model file names no subsystems; reactions are grouped by the subsystem or pathway that their identifiers have in BiGG, VMH, KEGG or MetaCyc, so a group may be only a fragment of its pathway.

1. Acetylornithine deacetylase, EC 3.5.1.14, 3.5.1.16
   N2-Acetyl-L-ornithine + H2O => Acetate + Ornithine  (cytosol)
   Genes: k79_60_128

2. Ornithine Decarboxylase, EC 4.1.1.17
   H+ + Ornithine => CO2 + Putrescine  (cytosol)
   Genes: k79_53_17 or k79_75_12

3. Putrescine acetyltransferase, EC 2.3.1.57
   Acetyl-CoA + Putrescine => N Acetylputrescine + CoA + H+  (cytosol)
   Genes: k79_112_36 or k79_35_29

4. N acetylputrescine oxygen oxireductase  deaminating, EC 1.4.3.4
   N Acetylputrescine + H2O + O2 => Hydrogen peroxide + N4 Acetylaminobutanal + Ammonium  (cytosol)

5. N4 AcetylaminobutanalNAD oxidoreductase, EC 1.2.1.3
   H2O + N4 Acetylaminobutanal + NAD+ => 4 Acetamidobutanoate + 2 H+ + NADH  (cytosol)
   Genes: k79_104_64

6. Putrescine Transaminase, EC 2.6.1.29, 2.6.1.82
   2-Oxoglutarate + Putrescine => 4-Aminobutanal + L-Glutamate  (cytosol)
   Genes: k79_89_17

7. Aminobutyraldehyde dehydrogenase, EC 1.2.1.-, 1.2.1.19, 1.2.1.3
   4-Aminobutanal + H2O + NAD+ => 4-Aminobutanoate + 2 H+ + NADH  (cytosol)
   Genes: k79_104_64

8. 4-aminobutyrate transaminase, EC 2.6.1.19
   4-Aminobutanoate + 2-Oxoglutarate => L-Glutamate + Succinic semialdehyde  (cytosol)
   Genes: k79_72_2 or k79_89_17

9. N-acetylglutamate synthase, EC 2.3.1.1
   Acetyl-CoA + L-Glutamate => N-Acetyl-L-glutamate + CoA + H+  (cytosol)
   Genes: k79_19_4

10. Acetylornithine transaminase, EC 2.6.1.11
   N2-Acetyl-L-ornithine + 2-Oxoglutarate <=> N-Acetyl-L-glutamate 5-semialdehyde + L-Glutamate  (cytosol)
   Genes: k79_72_2 or k79_89_17

11. Ornithine transaminase, EC 2.6.1.13
   2-Oxoglutarate + Ornithine <=> L-Glutamate 5-semialdehyde + L-Glutamate  (cytosol)
   Genes: k79_89_17

12. L-glutamate 5-semialdehyde dehydratase (spontaneous)
   L-Glutamate 5-semialdehyde => 1-Pyrroline-5-carboxylate + H2O + H+  (cytosol)
   Genes: none (spontaneous)

13. Pyrroline-5-carboxylate reductase, EC 1.5.1.2
   1-Pyrroline-5-carboxylate + 2 H+ + NADPH => NADP+ + L-Proline  (cytosol)
   Genes: k79_73_33

14. Pyrroline-5-carboxylate reductase(nadh), EC 1.5.1.2, 1.5.99.8
   1-Pyrroline-5-carboxylate + 2 H+ + NADH => NAD+ + L-Proline  (cytosol)
   Genes: k79_73_33

15. Glutamate 5-kinase, EC 2.7.2.11
   ATP + L-Glutamate => ADP + L-Glutamate 5-phosphate  (cytosol)

16. Glutamate-5-semialdehyde dehydrogenase, EC 1.2.1.41
   L-Glutamate 5-phosphate + H+ + NADPH => L-Glutamate 5-semialdehyde + NADP+ + Phosphate  (cytosol)

17. Succinate-semialdehyde dehydrogenase (NAD), EC 1.2.1.16, 1.2.1.24
   H2O + NAD+ + Succinic semialdehyde => 2 H+ + NADH + Succinate  (cytosol)
   Genes: k79_104_64 or k79_141_70 or k79_59_78

18. Succinate-semialdehyde dehydrogenase (NADP), EC 1.2.1.16, 1.2.1.79
   H2O + NADP+ + Succinic semialdehyde => 2 H+ + NADPH + Succinate  (cytosol)
   Genes: k79_104_64 or k79_59_78

19. Spermidine synthase, EC 2.5.1.16
   S-Adenosylmethioninamine + Putrescine => 5-Methylthioadenosine + H+ + Spermidine  (cytosol)
   Genes: k79_75_10

20. Methylthioadenosine nucleosidase, EC 3.2.2.16, 3.2.2.9
   5-Methylthioadenosine + H2O => 5-Methylthio-D-ribose + Adenine  (cytosol)
   Genes: k79_14_50

21. 5-methylthioribose kinase, EC 2.7.1.100
   5-Methylthio-D-ribose + ATP => 5-Methylthio-5-deoxy-D-ribose 1-phosphate + ADP + H+  (cytosol)

22. 5-methylthioribose-1-phosphate isomerase, EC 5.3.1.23
   5-Methylthio-5-deoxy-D-ribose 1-phosphate <=> 5-Methylthio-5-deoxy-D-ribulose 1-phosphate  (cytosol)

23. 5-Methylthio-5-deoxy-D-ribulose 1-phosphate dehydratase, EC 4.2.1.109
   5-Methylthio-5-deoxy-D-ribulose 1-phosphate => 2,3-diketo-5-methylthio-1-phosphopentane + H2O  (cytosol)

24. Adenosylmethionine decarboxylase, EC 4.1.1.50
   S-Adenosyl-L-methionine + H+ => S-Adenosylmethioninamine + CO2  (cytosol)
   Genes: k79_75_11

25. Aminopeptidase (pro-gly)
   H2O + L-Prolinylglycine => Glycine + L-Proline  (cytosol)
   Genes: k79_14_12 or k79_35_41

26. Carbamoyl-phosphate synthase (glutamine-hydrolysing), EC 6.3.5.5
   2 ATP + L-Glutamine + H2O + Bicarbonate => 2 ADP + Carbamoyl phosphate + L-Glutamate + 2 H+ + Phosphate  (cytosol)
   Genes: k79_60_85 or k79_60_87 or k79_60_88 or (k79_60_87 and k79_60_88)

27. Argininosuccinate synthase, EC 6.3.4.5
   L-Aspartate + ATP + L-Citrulline => AMP + N(omega)-(L-Arginino)succinate + H+ + Diphosphate  (cytosol)

28. Argininosuccinate lyase, EC 4.3.2.1
   N(omega)-(L-Arginino)succinate <=> L-Arginine + Fumarate  (cytosol)

29. Arginine decarboxylase, EC 4.1.1.19
   L-Arginine + H+ => Agmatine + CO2  (cytosol)
   Genes: k79_75_12

30. Agmatinase, EC 3.5.3.11
   Agmatine + H2O => Putrescine + Urea  (cytosol)
   Genes: k79_75_9

31. L Arginine pyruvate transaminase, EC 2.6.1.84
   L-Arginine + Pyruvate <=> 2-Oxoarginine + L-Alanine  (cytosol)
   Genes: k79_19_20

32. L erythro 4 Hydroxyglutamate2 oxoglutarate aminotransferase, EC 2.6.1.23
   2-Oxoglutarate + L erythro 4 Hydroxyglutamate => 4 Hydroxy 2 oxoglutarate + L-Glutamate  (cytosol)
   Genes: k79_109_23 or k79_139_24 or k79_19_20

33. L hydroxyproline reductase  NAD, EC 1.5.1.12, 1.5.1.2
   L 1 Pyrroline 3 hydroxy 5 carboxylate + 2 H+ + NADH => Trans 4 Hydroxy L proline + NAD+  (cytosol)
   Genes: k79_73_33

34. L hydroxyproline reductase  NADP, EC 1.5.1.12, 1.5.1.2
   L 1 Pyrroline 3 hydroxy 5 carboxylate + 2 H+ + NADPH <=> Trans 4 Hydroxy L proline + NADP+  (cytosol)
   Genes: k79_73_33

35. Trans-4-Hydroxy-L-proline:NAD+ 5-oxidoreductase Arginine and proline metabolism EC:1.5.1.2, EC 1.5.1.12
   Trans 4 Hydroxy L proline + NAD+ <=> L 1 Pyrroline 3 hydroxy 5 carboxylate + 2 H+ + NADH  (cytosol)
   Genes: k79_73_33

36. PY5CDHE
   L 1 Pyrroline 3 hydroxy 5 carboxylate + 2 H2O + NADP+ => L erythro 4 Hydroxyglutamate + H+ + NADPH  (cytosol)